1683.0 (lanl/friendlyNets): Amino sugar and nucleotide sugar metabolism
Organism: Bifidobacterium angulatum
8 reactions and 5 genes.
The model file names no subsystems; reactions are grouped by the subsystem or pathway that their identifiers have in BiGG, VMH, KEGG or MetaCyc, so a group may be only a fragment of its pathway.

reaction | equation | compartment | EC | gene rule | PMID
rxn02285_c0: UDP-N-acetylmuramate:NADP+ oxidoreductase | NADP + UDP-MurNAc ⇌ UDP-N-acetylglucosamine enolpyruvate + NADPH + H+ | cytosol | 1.1.1.158, 1.3.1.98 | AMK58506.1 | -
rxn03638_c0: Acetyl-CoA:D-glucosamine-1-phosphate N-acetyltransferase | D-Glucosamine1-phosphate + Acetyl-CoA → N-Acetyl-D-glucosamine1-phosphate + CoA + H+ | cytosol | 2.3.1.157 | AMK58257.1 and AMK58257.1 | -
rxn00293_c0: UTP:N-acetyl-alpha-D-glucosamine-1-phosphate uridylyltransferase | UTP + N-Acetyl-D-glucosamine1-phosphate → PPi + UDP-N-acetylglucosamine | cytosol | 2.7.7.23 | AMK58257.1 and AMK58257.1 | -
rxn00461_c0: Phosphoenolpyruvate:UDP-N-acetyl-D-glucosamine 1-carboxyvinyl-transferase | UDP-N-acetylglucosamine + Phosphoenolpyruvate → Phosphate + UDP-N-acetylglucosamine enolpyruvate | cytosol | 2.5.1.7 | AMK57520.1 | -
rxn00295_c0: UDP-N-acetyl-D-glucosamine 4-epimerase | UDP-N-acetylglucosamine → UDP-N-acetyl-D-galactosamine | cytosol | 5.1.3.2, 5.1.3.7 | - | -
rxn00297_c0: UDP-N-acetyl-D-glucosamine 2-epimerase | UDP-N-acetylglucosamine → UDP-N-acetyl-D-mannosamine | cytosol | 5.1.3.14 | - | -
rxn00897_c0: N-acetyl-D-glucosamine 2-epimerase | N-Acetyl-D-glucosamine ⇌ N-Acetyl-D-mannosamine | cytosol | 2.7.1.59, 5.1.3.8 | AMK57238.1 | -
rxn01485_c0: D-Glucosamine 1-phosphate 1,6-phosphomutase | D-Glucosamine1-phosphate ⇌ D-Glucosamine phosphate | cytosol | 5.4.2.10 | AMK57811.1 | -

Genes: AMK58506.1, AMK57520.1, AMK58257.1, AMK57238.1, AMK57811.1